Model Exported from COBRA Toolbox (hongzhonglu/yeast_GEM_multi_omics_analysis): Transport [er, g]
Organism: Saccharomyces cerevisiae S288C
41 reactions and 1 gene.

- ceramide-2' (C24) (s_0487) <=> ceramide-2' (C24) (s_0488) in the cytoplasm. ceramide-2' (sphinganine:n-C24:0OH) transport, no gene assigned.
- ceramide-2' (C26) (s_0490) <=> ceramide-2' (C26) (s_0491) in the cytoplasm. ceramide-2' (sphinganine:n-C26:0OH) transport, no gene assigned.
- ceramide-3 (C24) (s_0493) <=> ceramide-3 (C24) (s_0494) in the cytoplasm. ceramide-3 (Phytosphingosine:n-C24:0OH) transport, no gene assigned.
- ceramide-3 (C26) (s_0496) <=> ceramide-3 (C26) (s_0497) in the cytoplasm. ceramide-3 (Phytosphingosine:n-C26:0OH) transport, no gene assigned.
- ceramide-1 (C24) (s_0476) <=> ceramide-1 (C24) (s_0475) in the cytoplasm. ceramide transport, no gene assigned.
- ceramide-2 (C24) (s_0482) <=> ceramide-2 (C24) (s_0481) in the cytoplasm. ceramide transport, no gene assigned.
- ceramide-4 (C24) (s_0500) <=> ceramide-4 (C24) (s_0499) in the cytoplasm. ceramide transport, no gene assigned.
- ceramide-1 (C26) (s_0479) <=> ceramide-1 (C26) (s_0478) in the cytoplasm. ceramide transport, no gene assigned.
- ceramide-2 (C26) (s_0485) <=> ceramide-2 (C26) (s_0484) in the cytoplasm. ceramide transport, no gene assigned.
- ceramide-4 (C26) (s_0503) <=> ceramide-4 (C26) (s_0502) in the cytoplasm. ceramide transport, no gene assigned.
- inositol-P-ceramide A (C24) (s_0895) <=> inositol-P-ceramide A (C24) (s_0894) in the cytoplasm. IPC transport, no gene assigned.
- inositol-P-ceramide B (C24) (s_0901) <=> inositol-P-ceramide B (C24) (s_0900) in the cytoplasm. IPC transport, no gene assigned.
- inositol-P-ceramide B' (C24) (s_0907) <=> inositol-P-ceramide B' (C24) (s_0906) in the cytoplasm. IPC transport, no gene assigned.
- inositol-P-ceramide C (C24) (s_0913) <=> inositol-P-ceramide C (C24) (s_0912) in the cytoplasm. IPC transport, no gene assigned.
- inositol-P-ceramide D (C24) (s_0919) <=> inositol-P-ceramide D (C24) (s_0918) in the cytoplasm. IPC transport, no gene assigned.
- inositol-P-ceramide A (C26) (s_0898) <=> inositol-P-ceramide A (C26) (s_0897) in the cytoplasm. IPC transport, no gene assigned.
- inositol-P-ceramide B (C26) (s_0904) <=> inositol-P-ceramide B (C26) (s_0903) in the cytoplasm. IPC transport, no gene assigned.
- inositol-P-ceramide B' (C26) (s_0910) <=> inositol-P-ceramide B' (C26) (s_0909) in the cytoplasm. IPC transport, no gene assigned.
- inositol-P-ceramide C (C26) (s_0916) <=> inositol-P-ceramide C (C26) (s_0915) in the cytoplasm. IPC transport, no gene assigned.
- inositol-P-ceramide D (C26) (s_0922) <=> inositol-P-ceramide D (C26) (s_0921) in the cytoplasm. IPC transport, no gene assigned.
- inositol phosphomannosylinositol phosphoceramide A (C24) (s_0862) <=> inositol phosphomannosylinositol phosphoceramide A (C24) (s_0861) in the cytoplasm. M(IP)2C transport, no gene assigned.
- inositol phosphomannosylinositol phosphoceramide B (C24) (s_0868) <=> inositol phosphomannosylinositol phosphoceramide B (C24) (s_0867) in the cytoplasm. M(IP)2C transport, no gene assigned.
- inositol phosphomannosylinositol phosphoceramide B' (C24) (s_0874) <=> inositol phosphomannosylinositol phosphoceramide B' (C24) (s_0873) in the cytoplasm. M(IP)2C transport, no gene assigned.
- inositol phosphomannosylinositol phosphoceramide C (C24) (s_0880) <=> inositol phosphomannosylinositol phosphoceramide C (C24) (s_0879) in the cytoplasm. M(IP)2C transport, no gene assigned.
- inositol phosphomannosylinositol phosphoceramide D (C24) (s_0886) <=> inositol phosphomannosylinositol phosphoceramide D (C24) (s_0885) in the cytoplasm. M(IP)2C transport, no gene assigned.
- inositol phosphomannosylinositol phosphoceramide A (C26) (s_0865) <=> inositol phosphomannosylinositol phosphoceramide A (C26) (s_0864) in the cytoplasm. M(IP)2C transport, no gene assigned.
- inositol phosphomannosylinositol phosphoceramide B (C26) (s_0871) <=> inositol phosphomannosylinositol phosphoceramide B (C26) (s_0870) in the cytoplasm. M(IP)2C transport, no gene assigned.
- inositol phosphomannosylinositol phosphoceramide B' (C26) (s_0877) <=> inositol phosphomannosylinositol phosphoceramide B' (C26) (s_0876) in the cytoplasm. M(IP)2C transport, no gene assigned.
- inositol phosphomannosylinositol phosphoceramide C (C26) (s_0883) <=> inositol phosphomannosylinositol phosphoceramide C (C26) (s_0882) in the cytoplasm. M(IP)2C transport, no gene assigned.
- inositol phosphomannosylinositol phosphoceramide D (C26) (s_0889) <=> inositol phosphomannosylinositol phosphoceramide D (C26) (s_0888) in the cytoplasm. M(IP)2C transport, no gene assigned.
- mannosylinositol phosphorylceramide A (C24) (s_1117) <=> mannosylinositol phosphorylceramide A (C24) (s_1116) in the cytoplasm. MIPC transport, no gene assigned.
- mannosylinositol phosphorylceramide B (C24) (s_1123) <=> mannosylinositol phosphorylceramide B (C24) (s_1122) in the cytoplasm. MIPC transport, no gene assigned.
- mannosylinositol phosphorylceramide B' (C24) (s_1129) <=> mannosylinositol phosphorylceramide B' (C24) (s_1128) in the cytoplasm. MIPC transport, no gene assigned.
- mannosylinositol phosphorylceramide C (C24) (s_1135) <=> mannosylinositol phosphorylceramide C (C24) (s_1134) in the cytoplasm. MIPC transport, no gene assigned.
- mannosylinositol phosphorylceramide D (C24) (s_1141) <=> mannosylinositol phosphorylceramide D (C24) (s_1140) in the cytoplasm. MIPC transport, no gene assigned.
- mannosylinositol phosphorylceramide A (C26) (s_1120) <=> mannosylinositol phosphorylceramide A (C26) (s_1119) in the cytoplasm. MIPC transport, no gene assigned.
- mannosylinositol phosphorylceramide B (C26) (s_1126) <=> mannosylinositol phosphorylceramide B (C26) (s_1125) in the cytoplasm. MIPC transport, no gene assigned.
- mannosylinositol phosphorylceramide B' (C26) (s_1132) <=> mannosylinositol phosphorylceramide B' (C26) (s_1131) in the cytoplasm. MIPC transport, no gene assigned.
- mannosylinositol phosphorylceramide C (C26) (s_1138) <=> mannosylinositol phosphorylceramide C (C26) (s_1137) in the cytoplasm. MIPC transport, no gene assigned.
- mannosylinositol phosphorylceramide D (C26) (s_1144) <=> mannosylinositol phosphorylceramide D (C26) (s_1143) in the cytoplasm. MIPC transport, no gene assigned.
- UDP-N-acetyl-alpha-D-glucosamine (s_3764) <=> UDP-N-acetyl-alpha-D-glucosamine (s_4025) in the cytoplasm. UDP-N-acetylglucosamine transporter YEA4, encoded by YEA4. added after new annotation (PR #142)